Limonene and pinene degradation in Sinorhizobium meliloti 2011
Subsystem of Path2Models BMID000000142806, a genome-scale metabolic model of Sinorhizobium meliloti 2011. It holds 2 reactions and 3 genes.
The model assigns no subsystems; reactions are grouped by the KEGG pathway of their KEGG reaction, so a group may be only a fragment of its pathway. Arrows are two-way because the pipeline did not curate directions.

- 3-Hydroxy-2,6-dimethyl-5-methylene-heptanoyl-CoA <-> trans-2-Methyl-5-isopropylhexa-2,5-dienoyl-CoA + H2O in the intracellular. trans-2-Methyl-5-isopropylhexa-2,5-dienoyl-CoA hydro-lyase (EC 4.2.1.17), encoded by SM2011_b20752 or SM2011_c01153 or SM2011_c02227.
- 3-Hydroxy-2,6-dimethyl-5-methylene-heptanoyl-CoA <-> cis-2-Methyl-5-isopropylhexa-2,5-dienoyl-CoA + H2O in the intracellular. cis-2-Methyl-5-isopropylhexa-2,5-dienoyl-CoA hydro-lyase (EC 4.2.1.17), encoded by SM2011_b20752 or SM2011_c01153 or SM2011_c02227.

Genes: SM2011_b20752, SM2011_c01153, SM2011_c02227